One subsystem of Streptococcus_SEED_model (SizheQiu/MetaStLbCom), a genome-scale metabolic model of an organism or community that the file does not name: 6 reactions and 9 genes.
The model file names no subsystems; reactions are grouped by the subsystem or pathway that their identifiers have in BiGG, VMH, KEGG or MetaCyc, so a group may be only a fragment of its pathway.

1. phosphate oxaloacetate carboxy lyase adding phosphatephosphoenolpyruvate forming, EC 4.1.1.31
   Phosphate + Oxaloacetate + H+ ⇌ H2O + CO2 + Phosphoenolpyruvate  (cytosol_0)
   Genes: s1_NODE_10_length_49756_cov_874.845448_6

2. oxaloacetate carboxy lyase pyruvate forming, EC 1.1.1.38, 1.1.1.40, 4.1.1.112
   Oxaloacetate + H+ → CO2 + Pyruvate  (cytosol_0)
   Genes: s1_NODE_19_length_38623_cov_788.813262_17

3. (S)-Lactate:ferricytochrome-c 2-oxidoreductase, EC 1.1.2.3
   2 Cytochrome c3+ + L-Lactate ⇌ Pyruvate + 2 H+ + 2 Cytochrome c2+  (cytosol_0)
   Genes: s1_NODE_5_length_70596_cov_905.489057_68 or s1_NODE_17_length_39562_cov_878.480866_18

4. Acetyl-CoA:formate C-acetyltransferase, EC 2.3.1.54
   Acetyl-CoA + Formate ⇌ CoA + Pyruvate  (cytosol_0)
   Genes: s1_NODE_48_length_11463_cov_1021.298700_16 or s1_NODE_16_length_39667_cov_968.654014_15

5. S lactate acetaldehyde lyase formate forming, EC 4.1.2.36
   L-Lactate ⇌ Formate + Acetaldehyde  (cytosol_0)
   Genes: s1_NODE_26_length_30442_cov_756.778561_14 or s1_NODE_26_length_30442_cov_756.778561_15

6. S Lactoylglutathione methylglyoxal lyase isomerizing, EC 4.4.1.5
   (R)-S-Lactoylglutathione ⇌ GSH + 2-Oxopropanal  (cytosol_0)
   Genes: s1_NODE_8_length_62238_cov_927.762699_42

Subsystem: Pyruvate metabolism